AGORA 1.03 Bifidobacterium bifidum S17, a genome-scale metabolic model of Bifidobacterium bifidum S17: subsystems with one or two reactions

1. 4-Nitrophenyl phosphate phosphohydrolase
   4-nitrophenyl phosphate(2-) + H2O → H+ + phosphate + 4-Hydroxynitrobenzene, p-Nitrophenol  (cytosol)
   Genes: 883062.8.peg.1823
Subsystem: Aminobenzoate degradation

1. Aminobutyraldehyde Dehydrogenase, EC 1.2.1.-, 1.2.1.19, 1.2.1.3
   4-Aminobutanal + H2O + NAD+ → 4-Aminobutanoate + 2 H+ + NADH  (cytosol)
   Genes: 883062.8.peg.1388
2. 4-Aminobutyraldehyde:nad[c]+ oxidoreductase
   4-Aminobutanal + H2O + NADP+ ⇌ 4-Aminobutanoate + 2 H+ + NADPH  (cytosol)
   Genes: 883062.8.peg.1388
Subsystem: beta-Alanine metabolism

1. acetolactate decarboxylase, EC 4.1.1.5
   (S)-2-Acetolactate + H+ → (R)-Acetoin + CO2  (cytosol)
   Genes: 883062.8.peg.1578
2. acetoin dehydrogenase complex
   (R)-Acetoin + CoA + NAD+ ⇌ acetaldehyde + Acetyl-CoA + H+ + NADH  (cytosol)
   Genes: 883062.8.peg.1209 and 883062.8.peg.1210
Subsystem: Butanoate metabolism

1. Acetyl Coenzyme A Acp Transacylase, EC 2.3.1.-, 2.3.1.179, 2.3.1.180
   acyl carrier protein + Acetyl-CoA ⇌ Acetyl-ACP + CoA  (cytosol)
2. Malonyl Coenzyme A-Acp Transacylase, EC 2.3.1.-, 2.3.1.0, 2.3.1.39
   acyl carrier protein + Malonyl-CoA ⇌ CoA + Malonyl-[acyl-carrier protein]  (cytosol)
Subsystem: Fatty acid oxidation

1. Alanyl Aminopeptidase (Cys-Gly), EC 3.4.11.1, 3.4.11.2, 3.4.11.23
   L-cysteinylglycine + H2O → L-cysteine + Glycine  (cytosol)
   Genes: 883062.8.peg.1213 or 883062.8.peg.481 or 883062.8.peg.1213 or 883062.8.peg.1401
2. Gamma-glutamyltransferase
   L-cysteinylglycine + L-glutamate(1-) → Reduced glutathione + H2O  (cytosol)
Subsystem: Glutathione metabolism

1. biotin-[acetyl-CoA-carboxylase] ligase, irreversible
   Biotinyl-5-AMP + Diphosphate → ATP + Biotin + H+  (cytosol)
   Genes: 883062.8.peg.1653 or 883062.8.peg.1659
2. biotin-carboxyl-carrier-protein:carbon-dioxide ligase (ADP-forming)
   Holocarboxylase (biotin covalent bound to Lys residue of apoC) + ATP + Bicarbonate → ADP + Carboxybiotin-carboxyl-carrier protein + H+ + phosphate  (cytosol)
   Genes: 883062.8.peg.1657 and 883062.8.peg.1657 and (883062.8.peg.1653 or 883062.8.peg.1659)
Subsystem: Biotin metabolism

1. 4-carboxymuconolactone decarboxylase, EC 4.1.1.44
   2-Carboxy-2,5-dihydro-5-oxofuran-2-acetate + H+ → 5-Oxo-4,5-dihydrofuran-2-acetate + CO2  (cytosol)
   Genes: 883062.8.peg.963 or 883062.8.peg.952
Subsystem: Benzoate degradation

1. Dimethylallyltranstransferase, EC 2.5.1.1
   Dimethylallyl diphosphate + Isopentenyl diphosphate → Geranyl diphosphate + Diphosphate  (cytosol)
   Genes: 883062.8.peg.1280
2. Geranyltranstransferase, EC 2.5.1.10
   Geranyl diphosphate + Isopentenyl diphosphate → Farnesyl diphosphate + Diphosphate  (cytosol)
   Genes: 883062.8.peg.1280
Subsystem: Cholesterol metabolism

1. Glucose-1-Phosphate Thymidylyltransferase, EC 2.7.7.24
   dTTP + D-Glucose 1-phosphate + H+ → dTDP-glucose(2-) + Diphosphate  (cytosol)
   Genes: 883062.8.peg.66
2. DTDPglucose 4, 6-Dehydratase, EC 4.2.1.46
   dTDP-glucose(2-) → dTDP-4-dehydro-6-deoxy-alpha-D-glucose(2-) + H2O  (cytosol)
   Genes: 883062.8.peg.50 or 883062.8.peg.771 or 883062.8.peg.56
Subsystem: Nucleotide sugar metabolism

1. Glutamyl-tRNA synthetase, EC 6.1.1, 6.1.1.17, 6.1.1.24
   ATP + L-glutamate(1-) + tRNA (Glu) → AMP + L-Glutamyl-tRNA(Glu) + Diphosphate  (cytosol)
   Genes: 883062.8.peg.234
Subsystem: tRNA Charging

1. GTP Cyclohydrolase I, EC 3.5.4.16
   GTP + H2O → 7,8-dihydroneopterin 3-triphosphate(4-) + Formate + H+  (cytosol)
   Genes: 883062.8.peg.1457
Subsystem: Tetrahydrobiopterin metabolism

1. Carboxylic Acid Dissociation
   CO2 + H2O ⇌ H+ + Bicarbonate  (cytosol)
   Genes: 883062.8.peg.34
Subsystem: Miscellaneous

1. RE1944, EC 2.7.7.63, 6.3.1.20
   ATP + Lipoate ⇌ lipoyl-AMP(1-) + Diphosphate  (cytosol)
   Genes: 883062.8.peg.439
Subsystem: Lipoate metabolism

1. hydrogen peroxide reductase (thioredoxin), EC 1.11.1.15, 1.11.1.16
   Hydrogen peroxide + Reduced thioredoxin → 2 H2O + Oxidized thioredoxin  (cytosol)
   Genes: 883062.8.peg.428
Subsystem: ROS detoxification

1. Peptide-methionine thioredoxin-disulfide S-oxidoreductase
   H2O + Peptide-L-methionine + Oxidized thioredoxin ⇌ Peptide-L-methionine (R)-S-oxide + Reduced thioredoxin  (cytosol)
   Genes: 883062.8.peg.158
Subsystem: Others

1. Thioredoxin reductase (EC 1.8.1.9)
   H+ + NADPH + Oxidized thioredoxin ⇌ NADP+ + Reduced thioredoxin  (cytosol)
   Genes: 883062.8.peg.1860
Subsystem: Sulfur metabolism